One subsystem of B_producta (DriesClose/Validation-PaRMMoSaHN), a genome-scale metabolic model of an organism or community that the file does not name: 4 reactions and 1 gene.

- 2 S-Adenosyl-L-methionine + UroporphyrinogenIII <=> H+ + 2 S-Adenosyl-homocysteine + Precorrin 2 in the cytosol. S-Adenosyl-L-methionine:uroporphyrin-III C-methyltransferase (EC 2.1.1.107), encoded by OCPOBL_05740. KEGG R03194; MetaNetX MNXR105137.
- S-Adenosyl-L-methionine + UroporphyrinogenIII <=> H+ + S-Adenosyl-homocysteine + Precorrin 1 in the cytosol. S-adenosyl-L-methionine:uroporphyrinogen-III C-methyltransferase (EC 2.1.1.107), encoded by OCPOBL_05740. KEGG R07237; MetaNetX MNXR110922.
- S-Adenosyl-L-methionine + Precorrin 1 <=> S-Adenosyl-homocysteine + Precorrin 2 in the cytosol. S-adenosyl-L-methionine:precorrin-1 C-methyltransferase (EC 2.1.1.107), encoded by OCPOBL_05740. KEGG R07238; MetaNetX MNXR110923.
- NAD + Precorrin 2 => 2 H+ + NADH + Sirohydrochlorin in the cytosol. S-Adenosyl-L-methionine:uroporphyrin-III C-methyltransferase (EC 1.3.1.76), encoded by OCPOBL_05740. KEGG R03947; MetaNetX MNXR104373.

Subsystem: factor 430 biosynthesis